One subsystem of 36874.15 (emmamglass/ProbioticsAndWomensHealth), a genome-scale metabolic model of Porphyromonas cangingivalis: 11 reactions and 15 genes.
The model file names no subsystems; reactions are grouped by the subsystem or pathway that their identifiers have in BiGG, VMH, KEGG or MetaCyc, so a group may be only a fragment of its pathway.
Gene identifiers with a prefix, such as theu:HPC62_07530, appear to be sequence matches in KEGG and can belong to other species.

- 1-Pyrroline-5-carboxylate + 2 H2O + NADP ⇌ NADPH + L-Glutamate + H+ in the cytosol. (S)-1-Pyrroline-5-Carboxylate:Nadp+ Oxidoreductase (EC 1.5.1.12), encoded by theu:HPC62_07530 or pcag:NCTC12856_00636.
- H2O + NADP + L-Glutamate ⇌ NADPH + NH3 + 2-Oxoglutarate + H+ in the cytosol. Glutamate Dehydrogenase 2 (EC 1.4.1.3, 1.4.1.4), encoded by pcag:NCTC12856_01143 or afo:Afer_1450 or pcag:NCTC12856_00736 or bcac:CGC64_07765 or mbj:KQ51_01037.
- NADP + 2 L-Glutamate ⇌ NADPH + 2-Oxoglutarate + L-Glutamine + H+ in the cytosol. GOGAT (EC 1.4.1.13), encoded by afo:Afer_1450 or pcag:NCTC12856_00736 or bcac:CGC64_07765.
- 2-Oxoglutaramate + H2O ⇌ NH3 + 2-Oxoglutarate in the cytosol. 2-Oxoglutaramate amidohydrolase (EC 3.5.1.-, 3.5.1.111, 3.5.1.3), encoded by pcag:NCTC12856_00472.
- H2O + L-Glutamine → NH3 + L-Glutamate in the cytosol. GLUN (EC 3.5.1.2, 3.5.1.38, 6.3.5.4), encoded by pcag:NCTC12856_00302 or haxi:HAALTHF_04080n or pcag:NCTC12856_00301 or pgi:PG_0530.
- 2 H2O + NAD + 1-Pyrroline-5-carboxylate ⇌ NADH + L-Glutamate + H+ in the cytosol. 1-Pyrroline-5-Carboxylate Dehydrogenase (EC 1.5.1.12), encoded by theu:HPC62_07530 or pcag:NCTC12856_00636.
- 2-Oxosuccinamate + H2O ⇌ NH3 + Oxaloacetate in the cytosol. 2-Oxosuccinamate amidohydrolase (EC 3.5.1.-, 3.5.1.3), encoded by pcag:NCTC12856_00472.
- L-Aspartate ⇌ NH3 + Fumarate in the cytosol. L-Aspartate ammonia-lyase (EC 3.5.1.38, 4.3.1.1), encoded by pcag:NCTC12856_00154.
- L-Asparagine + H2O → NH3 + L-Aspartate in the cytosol. ASNN (EC 3.5.1.1, 3.5.1.38), encoded by pcag:NCTC12856_01259.
- H2O + O2 + L-Aspartate → NH3 + H2O2 + Oxaloacetate in the cytosol. L-ASPARTATE-OXIDASE-RXN (EC 1.4.3.16, 1.4.3.2), encoded by pcag:NCTC12856_00755.
- ATP + NH3 + L-Aspartate → PPi + AMP + 2 H+ + L-Asparagine in the cytosol. L-Aspartate:ammonia ligase (AMP-forming) (EC 6.3.1.1, 6.3.5.4), no gene assigned.

Subsystem: Alanine, aspartate and glutamate metabolism